SRR9220700.asm1 (Gibbons-Lab/2021_microbiome_course_data): Histidine metabolism
Organism: an organism or community that the file does not name
8 reactions and 2 genes.
The model file names no subsystems; reactions are grouped by the subsystem or pathway that their identifiers have in BiGG, VMH, KEGG or MetaCyc, so a group may be only a fragment of its pathway.

1. Allantoate amidinohydrolase  reversible (ALLTAHr), EC 3.5.3.4
   Allantoate + H2O <-> (-)-Ureidoglycolate + Urea  (cytosol)

2. Phosphoribosylpyrophosphate synthetase (PRPPS), EC 2.7.6.1
   ATP + Alpha-D-Ribose 5-phosphate <-> AMP + H+ + 5-Phospho-alpha-D-ribose 1-diphosphate  (cytosol)
   Genes: k141_51_70 or k141_87_87

3. ATP phosphoribosyltransferase (ATPPRT), EC 2.4.2.17
   ATP + 5-Phospho-alpha-D-ribose 1-diphosphate -> Diphosphate + 1-(5-Phosphoribosyl)-ATP  (cytosol)

4. Phosphoribosyl-ATP pyrophosphatase (PRATPP), EC 3.6.1.31
   H2O + 1-(5-Phosphoribosyl)-ATP -> H+ + Diphosphate + 1-(5-Phosphoribosyl)-AMP  (cytosol)

5. Phosphoribosyl-AMP cyclohydrolase (PRAMPC), EC 3.5.4.19
   H2O + 1-(5-Phosphoribosyl)-AMP -> 1-(5-Phosphoribosyl)-5-[(5-phosphoribosylamino)methylideneamino]imidazole-4-carboxamide  (cytosol)

6. 1-(5-phosphoribosyl)-5-[(5-phosphoribosylamino)methylideneamino)imidazole-4-carboxamide isomerase (PRMICI), EC 5.3.1.16
   1-(5-Phosphoribosyl)-5-[(5-phosphoribosylamino)methylideneamino]imidazole-4-carboxamide <-> 5-[(5-phospho-1-deoxyribulos-1-ylamino)methylideneamino]-1-(5-phosphoribosyl)imidazole-4-carboxamide  (cytosol)

7. Histidinol-phosphatase (HISTP), EC 3.1.3.15
   H2O + L-Histidinol phosphate -> L-Histidinol + Phosphate  (cytosol)

8. Histidinol dehydrogenase, cytosol (HDH), EC 1.1.1.23
   H2O + L-Histidinol + 2 NAD+ -> 3 H+ + L-Histidine + 2 NADH  (cytosol)

Genes: k141_51_70, k141_87_87